Pyrimidine metabolism in an organism or community that the file does not name
Subsystem of SRR9205982.asm1 (Gibbons-Lab/2021_microbiome_course_data), a genome-scale metabolic model of an organism or community that the file does not name. It holds 19 reactions and 5 genes.
The model file names no subsystems; reactions are grouped by the subsystem or pathway that their identifiers have in BiGG, VMH, KEGG or MetaCyc, so a group may be only a fragment of its pathway.

reaction | equation | compartment | EC | gene rule | PMID
DATP:uridine 5'-phosphotransferase | DATP + Uridine -> DADP + H+ + UMP | cytosol | 2.7.1.48 | k141_60_364 | -
DCMP deaminase | DCMP + H2O + H+ -> DUMP + Ammonium | cytosol | 3.5.4.12 | k141_45_27 | -
DCTP:uridine 5'-phosphotransferase | DCTP + Uridine -> DCDP + H+ + UMP | cytosol | 2.7.1.48 | k141_60_364 | -
DGTP:uridine 5'-phosphotransferase | DGTP + Uridine -> DGDP + H+ + UMP | cytosol | 2.7.1.48 | k141_60_364 | -
Dihydropyrimidinase | 5,6-dihydrouracil + H2O -> N-Carbamoyl-beta-alanine + H+ | cytosol | 3.5.2.2 | k141_91_12 | -
Beta-ureidopropionase | N-Carbamoyl-beta-alanine + H2O + 2 H+ -> Beta-Alanine + CO2 + Ammonium | cytosol | 3.5.1.6 | - | -
DTTP:uridine 5'-phosphotransferase | DTTP + Uridine -> DTDP + H+ + UMP | cytosol | 2.7.1.48 | k141_60_364 | -
DUTP:uridine 5'-phosphotransferase | DUTP + Uridine -> DUDP + H+ + UMP | cytosol | 2.7.1.48 | k141_60_364 | -
DUTP:cytidine 5'-phosphotransferase | Cytidine + DUTP <-> CMP + DUDP + H+ | cytosol | 2.7.1.48 | k141_60_364 | -
Pyrimidine-nucleoside phosphorylase (cytosine) | Cytosine + Alpha-D-Ribose 1-phosphate <-> Cytidine + Phosphate | cytosol | 2.4.2.2 | - | -
DATP:cytidine 5'-phosphotransferase | Cytidine + DATP -> CMP + DADP + H+ | cytosol | 2.7.1.48 | k141_60_364 | -
DCTP:cytidine 5'-phosphotransferase | Cytidine + DCTP -> CMP + DCDP + H+ | cytosol | 2.7.1.48 | k141_60_364 | -
DGTP:cytidine 5'-phosphotransferase | Cytidine + DGTP -> CMP + DGDP + H+ | cytosol | 2.7.1.48 | k141_60_364 | -
DTTP:cytidine 5'-phosphotransferase | Cytidine + DTTP -> CMP + DTDP + H+ | cytosol | 2.7.1.48 | k141_60_364 | -
ITP:cytidine 5'-phosphotransferase | Cytidine + ITP -> CMP + H+ + IDP | cytosol | 2.7.1.48 | k141_56_32 or k141_60_364 | -
Pyruvate kinase(5) | H+ + IDP + Phosphoenolpyruvate -> ITP + Pyruvate | cytosol | 2.7.1.40 | k141_26_57 | -
Uridine kinase (ITP:Uridine) | ITP + Uridine -> H+ + IDP + UMP | cytosol | 2.7.1.48 | k141_56_32 or k141_60_364 | -
UTP:cytidine 5'-phosphotransferase | Cytidine + UTP -> CMP + H+ + UDP | cytosol | 2.7.1.48 | k141_60_364 | -
UTP:uridine 5'-phosphotransferase | Uridine + UTP -> H+ + UDP + UMP | cytosol | 2.7.1.48 | k141_60_364 | -